MegaModel for ASV00899;seqs=17749;samples=236 from 1 members (ModelSEED/MicrobiomeNotebooks): genome-scale metabolic model of an organism or community that the file does not name
File ASV00899;seqs=17749;samples=236.xml in the GitHub repository ModelSEED/MicrobiomeNotebooks.

The model has 898 reactions, 876 metabolites and 381 genes. Metabolites by compartment: cytosol 781, extracellular space 95.
The model file names no subsystems; reactions are grouped by the subsystem or pathway that their identifiers have in BiGG, VMH, KEGG or MetaCyc, so a group may be only a fragment of its pathway.

Subsystems (reactions, genes):
- Glycerophospholipid metabolism: 154, 12
- Exchange/demand reaction: 106, 101
- Fatty acid synthesis: 76, 10
- Transport, extracellular: 64, 23
- Nucleotide Salvage Pathway: 53, 25
- Cofactor and Prosthetic Group Biosynthesis: 50, 47
- Cell Envelope Biosynthesis: 44, 18
- Transport: 34, 24
- Cell wall biosynthesis: 33, 7
- Glycolysis / Gluconeogenesis: 19, 17
- Alternate Carbon Metabolism: 15, 15
- Purine and Pyrimidine Biosynthesis: 15, 19
- Peptide metabolism: 15, 1
- Arginine and proline metabolism: 12, 13
- Pyruvate metabolism: 11, 11
- Folate Metabolism: 11, 8
- Pentose phosphate pathway: 10, 9
- Citric Acid Cycle: 8, 9
- Tyrosine, Tryptophan, and Phenylalanine Metabolism: 8, 9
- Valine, leucine, and isoleucine metabolism: 7, 3
- Oxidative Phosphorylation: 7, 15
- Membrane Lipid Metabolism: 6, 3
- Alanine and Aspartate Metabolism: 6, 8
- NAD Metabolism: 6, 5
- Propanoate metabolism: 5, 8
- Butanoate metabolism: 5, 2
- Nucleotide interconversion: 5, 6
- Methionine and cysteine metabolism: 5, 6
- Methionine Metabolism: 5, 3
- Reactions with no subsystem: 5, 4
- Threonine and Lysine Metabolism: 5, 5
- Glutamate metabolism: 5, 5
- COA SYNTHESIS: 4, 4
- Cysteine Metabolism: 4, 3
- Lysine metabolism: 3, 1
- Glycine, serine, alanine, and threonine metabolism: 3, 6
- Terpenoid backbone biosynthesis: 3, 2
- Histidine metabolism: 3, 3
- Purine catabolism: 2, 2
- beta-Alanine metabolism: 2, 1
- Aminosugars metabolism: 2, 1
- Nucleotide Metabolism: 2, 2
- Thiamine metabolism: 2, 2
- Nicotinate and nicotinamide metabolism: 2, 2
- Biotin metabolism: 2, 3
- Pyrimidine catabolism: 2, 2
- Riboflavin metabolism: 2, 2
- Teichoic acid biosynthesis: 2, 1
- Purine synthesis: 2, 2
- Glutathione metabolism: 2, 1
- Glycine and Serine Metabolism: 2, 2
- Valine, leucine and isoleucine degradation: 2, 0
- Peptidoglycan Metabolism: 2, 2
- Pyrimidine metabolism: 2, 2
- Sulfur metabolism: 2, 3
- Aminosugar metabolism: 2, 1
- Tyrosine metabolism: 1, 2
- Aminobenzoate degradation: 1, 1
- Lipids: 1, 2
- Other Amino Acid Metabolism: 1, 2
- Fatty Acid Degradation: 1, 5
- Fatty acid activation: 1, 5
- Fructose and mannose metabolism: 1, 1
- Cholesterol metabolism: 1, 1
- N-Glycan biosynthesis: 1, 1
- Starch and sucrose metabolism: 1, 1
- Galactose metabolism: 1, 0
- One carbon pool by folate: 1, 1
- Glyoxylate and dicarboxylate metabolism: 1, 1
- Methylglyoxal Metabolism: 1, 1
- Alternate Carbon and Nitrogen source, Dipeptide Metabolism: 1, 1
- Nitrogen metabolism: 1, 0
- Respiration: 1, 0
- Lipopolysaccharide Biosynthesis / Recycling: 1, 1
- Phenylalanine metabolism: 1, 2
- Taurine and hypotaurine metabolism: 1, 1
- Nucleotides and nucleic acids: 1, 1
- Vitamin B2 metabolism: 1, 1
- Pyrimidine synthesis: 1, 2
- TCA cycle: 1, 1
- Amino Acid Metabolism: 1, 1
- Anaplerotic Reactions: 1, 3
- Central Metabolism: 1, 1
- CoA Biosynthesis: 1, 1
- VITAMIN A METABOLISM: 1, 2
- Selenoamino acid metabolism: 1, 1
- Cofactor and Prosthetic Group Metabolism: 1, 1
- Bile acid synthesis: 1, 2

Biomass reaction biomass103: 0.0079397 10-Formyltetrahydrofolate + 0.0079397 2-Demethylmenaquinone 8 + 0.0079397 5-Methyltetrahydrofolate + 0.0079397 acyl carrier protein + 0.0018061 Peptidoglycan polymer (n subunits) + 0.0079397 Adenosylcobalamin + 0.0018061 Anteisoheptadecanoyllipoteichoic acid (n=24), linked, unsubstituted + 0.0018061 Anteisoheptadecanoyllipoteichoic acid (n=24), linked, N-acetyl-D-glucosamine + 0.0018061 Anteisoheptadecanoyllipoteichoic acid (n=24), linked, D-alanine substituted + 0.0018061 Anteisoheptadecanoyllipoteichoic acid (n=24), linked, glucose substituted + 0.26756 L-alanine + 0.0079397 S-Adenosyl-L-methionine + 0.1934 L-arginine + 0.14833 L-asparagine + 0.14833 L-aspartate + 41.2914 ATP + 0.0079397 calcium(2+) + 0.0079397 Chloride + 0.0085871 cardiolipin (tetraoctadecanoyl, n-C18:0) + 0.0085871 cardiolipin (14-methyl-hexadecanoyl, anteiso-C17) + 0.0085871 cardiolipin (15-methyl-hexadecanoyl, iso-C17) + 0.0079397 Coenzyme A + 0.0079397 Co2+ + 0.026124 CTP + 0.0079397 Cu2+ + 0.056954 L-cysteine + 0.016688 dATP + 0.010189 dCTP + 0.010189 dGTP + DNA replication + 0.016688 dTTP + 0.0079397 Flavin adenine dinucleotide oxidized + 0.0079397 Fe2+ + 0.0079397 Fe3+ + 0.26101 L-glutamine + 0.26101 L-glutamate + 0.40933 Glycine + 0.0018061 glycerol teichoic acid (n=45), linked, unsubstituted + 0.0018061 glycerol teichoic acid (n=45), linked, D-ala substituted + 0.0018061 glycerol teichoic acid (n=45), linked, glucose substituted + 0.0079397 Reduced glutathione + 0.042403 GTP + 41.257 proton + 0.081948 L-histidine + 0.0018061 Isoheptadecanoyllipoteichoic acid (n=24), linked, unsubstituted + 0.0018061 Isoheptadecanoyllipoteichoic acid (n=24), linked, N-acetyl-D-glucosamine + 0.0018061 Isoheptadecanoyllipoteichoic acid (n=24), linked, D-alanine substituted + 0.0018061 Isoheptadecanoyllipoteichoic acid (n=24), linked, glucose substituted + 0.27043 L-isoleucine + 0.0079397 potassium + 0.34746 L-leucine + 0.3237 L-lysine + 0.1135 L-methionine + 0.0079397 magnesium + 0.0079397 Mn2+ + 0.0079397 Menaquinone 8 + 0.0079397 Nicotinamide adenine dinucleotide + 0.0079397 Nicotinamide adenine dinucleotide phosphate + 0.0085871 phosphatidylethanolamine (dioctadecanoyl, n-C18:0) + 0.0085871 Phosphatidylethanolamine (14-methyl-hexadecanoyl, anteiso-C17) + 0.0085871 Phosphatidylethanolamine (15-methyl-hexadecanoyl, iso-C17) + 0.0085871 Phosphatidylglycerol (dioctadecanoyl, n-C18:0) + 0.0085871 Phosphatidylglycerol (14-methyl-hexadecanoyl, anteiso-C17) + 0.0085871 Phosphatidylglycerol (15-methyl-hexadecanoyl, iso-C17) + 0.17619 L-phenylalanine + 0.0079397 Protoheme + 0.16103 L-proline + Protein biosynthesis + 0.0079397 Putrescine + 0.0079397 Pyridoxal 5-phosphate + 0.0079397 Ubiquinone-8 + 0.0079397 Riboflavin + RNA transcription + 0.21675 L-serine + 0.0079397 Siroheme + 0.0079397 sulfate + 0.0079397 Spermidine + 0.0018061 Stearoyllipoteichoic acid (n=24), linked, unsubstituted + 0.0018061 Stearoyllipoteichoic acid (n=24), linked, N-acetyl-D-glucosamine + 0.0018061 Stearoyllipoteichoic acid (n=24), linked, D-alanine substituted + 0.0018061 Stearoyllipoteichoic acid (n=24), linked, glucose substituted + 0.0018061 minor teichoic acid (acetylgalactosamine glucose phosphate, n=30) + 0.0079397 5,6,7,8-Tetrahydrofolate + 0.0079397 Thiamine diphosphate + 0.18684 L-threonine + 0.054496 L-tryptophan + 0.11104 L-tyrosine + 0.0018061 Undecaprenyl diphosphate + 0.028225 UTP + 0.30772 L-valine + 0.0079397 Zinc => 0.0072242 Peptidoglycan polymer (n-1 subunits) + 41.257 ADP + 0.0079397 apoprotein + Produced biomass + 0.0079397 Cobinamide + 0.0079397 5,6-Dimethylbenzimidazole + 45.354 Water + 41.2491 hydrogenphosphate + 0.1849 Diphosphate